De Novo Triacylglycerol Biosynthesis TG(10:0/i-18:0/15:0) (SMP0032239, PW033138)

Organism: Homo sapiens
Category: Metabolite Pathway / Metabolic

Summary:
A triglyceride (TG, triacylglycerol, TAG, or triacylglyceride) is an ester derived from glycerol and three fatty acids. Triglycerides are the main constituents of body fat in humans and other animals, as well as vegetable fat. They are also present in the blood to enable the bidirectional transference of adipose fat and blood glucose from the liver, and are a major component of human skin oils. (Wikipedia) De novo biosynthesis of triglycerides is also known as the phosphatidic acid pathway, and it is mainly associated with the liver and adipose tissue. All membrane-localized enzymes are coloured dark green in the image. First, dihydroxyacetone phosphate (or glycerone phosphate) from glycolysis is used by the cytosolic enzyme glycerol-3-phosphate dehydrogenase [NAD(+)] to synthesize sn-glycerol 3-phosphate. Second, the mitochondrial outer membrane enzyme glycerol-3-phosphate acyltransferase esterifies an acyl-group to the sn-1 position of sn-glycerol 3-phosphate to form 1-acyl-sn-glycerol 3-phosphate (lysophosphatidic acid or LPA). The next three steps are localized to the endoplasmic reticulum membrane. The enzyme 1-acyl-sn-glycerol-3-phosphate acyltransferase converts LPA into phosphatidic acid (1,2-diacyl-sn-glycerol 3-phosphate) by esterifying an acyl-group to the sn-2 position of the glycerol backbone. Next, magnesium-dependent phosphatidate phosphatase catalyzes the conversion of phosphatidic acid into diacylglycerol. Last, the enzyme diacylglycerol O-acyltransferase synthesizes triacylglycerol from diacylglycerol and a fatty acyl-CoA.

Proteins:
Glycerol-3-phosphate acyltransferase 1, mitochondrial (GPAM, Q9HCL2); Glycerol-3-phosphate dehydrogenase [NAD(+)], cytoplasmic (GPD1, P21695); 1-acyl-sn-glycerol-3-phosphate acyltransferase alpha (AGPAT1, Q99943); Diacylglycerol O-acyltransferase 1 (DGAT1, O75907); Phosphatidate phosphatase LPIN1 (LPIN1, Q14693)

Metabolites:
Coenzyme A; DG(10:0/i-18:0/0:0); Decanoyl-CoA; Dihydroxyacetone phosphate; Glycerol 3-phosphate; Hydrogen Ion; Isooctadecanoyl-CoA; LPA(10:0/0:0); NAD; NADH; PA(10:0/i-18:0); Pentadecanoyl-CoA; Phosphate; TG(10:0/i-18:0/15:0); Water

Reactions:
1. NADH + Dihydroxyacetone phosphate + Hydrogen Ion => NAD + Glycerol 3-phosphate; catalyst: Glycerol-3-phosphate dehydrogenase [NAD(+)], cytoplasmic (GPD1)
2. Decanoyl-CoA + Glycerol 3-phosphate => Coenzyme A + LPA(10:0/0:0); catalyst: Glycerol-3-phosphate acyltransferase 1, mitochondrial (GPAM)
3. Isooctadecanoyl-CoA + LPA(10:0/0:0) => Coenzyme A + PA(10:0/i-18:0); catalyst: 1-acyl-sn-glycerol-3-phosphate acyltransferase alpha (AGPAT1)
4. Water + PA(10:0/i-18:0) => DG(10:0/i-18:0/0:0) + Phosphate; catalyst: Phosphatidate phosphatase LPIN1 (LPIN1)
5. DG(10:0/i-18:0/0:0) + Pentadecanoyl-CoA => Coenzyme A + TG(10:0/i-18:0/15:0); catalyst: Diacylglycerol O-acyltransferase 1 (DGAT1)

Linked pathways:
Glycolysis via Dihydroxyacetone phosphate

References:
PMID 18238778, PMID 21873652, PMID 16214399, PMID 8944226, PMID 24549054, PMID 7772607, PMID 14702039, PMID 17974005